Pathway: Metabolic pathways - Venturia canescens (part 1 of 9)
KEGG pathway vcan01100
Organism: Venturia canescens (Eukaryotes > Animals > Insects > Hymenoptera)
Derived from the reference map by orthology, which does not show that the pathway is active here.
Class: Pathway map

Fatty acid biosynthesis, elongation (module M00083, complete in this genome)
1. Acetyl-[acyl-carrier protein] + Malonyl-[acyl-carrier protein] <=> Acetoacetyl-[acp]. Acetyl-[acyl-carrier protein] + Malonyl-[acyl-carrier protein] <=> Acetoacetyl-[acp] + CO2 + Acyl-carrier protein (R04355, EC 2.3.1.179, 2.3.1.85). Catalysed by fatty acid synthase, animal type: FASN1 (122418081), FASN3 (122419152); 3-oxoacyl-[acyl-carrier-protein] synthase II: 122409617.
2. Acetoacetyl-[acp] <=> (3R)-3-Hydroxybutanoyl-[acyl-carrier protein]. (3R)-3-Hydroxybutanoyl-[acyl-carrier protein] + NADP+ <=> Acetoacetyl-[acp] + NADPH + H+ (R04533, EC 2.3.1.85). Catalysed by fatty acid synthase, animal type: FASN1, FASN3.
3. (3R)-3-Hydroxybutanoyl-[acyl-carrier protein] <=> But-2-enoyl-[acyl-carrier protein]. (3R)-3-Hydroxybutanoyl-[acyl-carrier protein] <=> But-2-enoyl-[acyl-carrier protein] + H2O (R04428, EC 2.3.1.85). Catalysed by fatty acid synthase, animal type: FASN1, FASN3.
4. But-2-enoyl-[acyl-carrier protein] <=> Butyryl-[acp]. Butyryl-[acp] + NADP+ <=> But-2-enoyl-[acyl-carrier protein] + NADPH + H+ (R04430, EC 2.3.1.85, 1.3.1.-). Catalysed by fatty acid synthase, animal type: FASN1, FASN3; mitochondrial enoyl-[acyl-carrier protein] reductase / trans-2-enoyl-CoA reductase: 122414252.
5. Butyryl-[acp] + Malonyl-[acyl-carrier protein] <=> 3-Oxohexanoyl-[acp]. Butyryl-[acp] + Malonyl-[acyl-carrier protein] <=> 3-Oxohexanoyl-[acp] + CO2 + Acyl-carrier protein (R04952, EC 2.3.1.179, 2.3.1.85). Catalysed by fatty acid synthase, animal type: FASN1, FASN3; 3-oxoacyl-[acyl-carrier-protein] synthase II: 122409617.
6. 3-Oxohexanoyl-[acp] <=> (3R)-3-Hydroxyhexanoyl-[acyl-carrier protein]. (3R)-3-Hydroxyhexanoyl-[acyl-carrier protein] + NADP+ <=> 3-Oxohexanoyl-[acp] + NADPH + H+ (R04953, EC 2.3.1.85). Catalysed by fatty acid synthase, animal type: FASN1, FASN3.
7. (3R)-3-Hydroxyhexanoyl-[acyl-carrier protein] <=> trans-Hex-2-enoyl-[acp]. (3R)-3-Hydroxyhexanoyl-[acyl-carrier protein] <=> trans-Hex-2-enoyl-[acp] + H2O (R04954, EC 2.3.1.85). Catalysed by fatty acid synthase, animal type: FASN1, FASN3.
8. trans-Hex-2-enoyl-[acp] <=> Hexanoyl-[acp]. Hexanoyl-[acp] + NADP+ <=> trans-Hex-2-enoyl-[acp] + NADPH + H+ (R04956, EC 2.3.1.85, 1.3.1.-). Catalysed by fatty acid synthase, animal type: FASN1, FASN3; mitochondrial enoyl-[acyl-carrier protein] reductase / trans-2-enoyl-CoA reductase: 122414252.
9. Hexanoyl-[acp] + Malonyl-[acyl-carrier protein] <=> 3-Oxooctanoyl-[acp]. Hexanoyl-[acp] + Malonyl-[acyl-carrier protein] <=> 3-Oxooctanoyl-[acp] + CO2 + Acyl-carrier protein (R04957, EC 2.3.1.179, 2.3.1.85). Catalysed by fatty acid synthase, animal type: FASN1, FASN3; 3-oxoacyl-[acyl-carrier-protein] synthase II: 122409617.
10. 3-Oxooctanoyl-[acp] <=> (3R)-3-Hydroxyoctanoyl-[acyl-carrier protein]. (3R)-3-Hydroxyoctanoyl-[acyl-carrier protein] + NADP+ <=> 3-Oxooctanoyl-[acp] + NADPH + H+ (R04536, EC 2.3.1.85). Catalysed by fatty acid synthase, animal type: FASN1, FASN3.
11. (3R)-3-Hydroxyoctanoyl-[acyl-carrier protein] <=> trans-Oct-2-enoyl-[acp]. (3R)-3-Hydroxyoctanoyl-[acyl-carrier protein] <=> trans-Oct-2-enoyl-[acp] + H2O (R04537, EC 2.3.1.85). Catalysed by fatty acid synthase, animal type: FASN1, FASN3.
12. trans-Oct-2-enoyl-[acp] <=> Octanoyl-[acp]. Octanoyl-[acp] + NADP+ <=> trans-Oct-2-enoyl-[acp] + NADPH + H+ (R04959, EC 2.3.1.85, 1.3.1.-). Catalysed by fatty acid synthase, animal type: FASN1, FASN3; mitochondrial enoyl-[acyl-carrier protein] reductase / trans-2-enoyl-CoA reductase: 122414252.
13. Octanoyl-[acp] + Malonyl-[acyl-carrier protein] <=> 3-Oxodecanoyl-[acp]. Octanoyl-[acp] + Malonyl-[acyl-carrier protein] <=> 3-Oxodecanoyl-[acp] + CO2 + Acyl-carrier protein (R04960, EC 2.3.1.179, 2.3.1.85). Catalysed by fatty acid synthase, animal type: FASN1, FASN3; 3-oxoacyl-[acyl-carrier-protein] synthase II: 122409617.
14. 3-Oxodecanoyl-[acp] <=> (3R)-3-Hydroxydecanoyl-[acyl-carrier protein]. (3R)-3-Hydroxydecanoyl-[acyl-carrier protein] + NADP+ <=> 3-Oxodecanoyl-[acp] + NADPH (R04534, EC 2.3.1.85). Catalysed by fatty acid synthase, animal type: FASN1, FASN3.
15. (3R)-3-Hydroxydecanoyl-[acyl-carrier protein] <=> trans-Dec-2-enoyl-[acp]. (3R)-3-Hydroxydecanoyl-[acyl-carrier protein] <=> trans-Dec-2-enoyl-[acp] + H2O (R04535, EC 2.3.1.85). Catalysed by fatty acid synthase, animal type: FASN1, FASN3.
16. trans-Dec-2-enoyl-[acp] <=> Decanoyl-[acp]. Decanoyl-[acp] + NADP+ <=> trans-Dec-2-enoyl-[acp] + NADPH + H+ (R04962, EC 2.3.1.85, 1.3.1.-). Catalysed by fatty acid synthase, animal type: FASN1, FASN3; mitochondrial enoyl-[acyl-carrier protein] reductase / trans-2-enoyl-CoA reductase: 122414252.
17. Decanoyl-[acp] + Malonyl-[acyl-carrier protein] <=> 3-Oxododecanoyl-[acp]. Decanoyl-[acp] + Malonyl-[acyl-carrier protein] <=> 3-Oxododecanoyl-[acp] + CO2 + Acyl-carrier protein (R04963, EC 2.3.1.179, 2.3.1.85). Catalysed by fatty acid synthase, animal type: FASN1, FASN3; 3-oxoacyl-[acyl-carrier-protein] synthase II: 122409617.
18. 3-Oxododecanoyl-[acp] <=> (3R)-3-Hydroxydodecanoyl-[acyl-carrier protein]. (3R)-3-Hydroxydodecanoyl-[acyl-carrier protein] + NADP+ <=> 3-Oxododecanoyl-[acp] + NADPH + H+ (R04964, EC 2.3.1.85). Catalysed by fatty acid synthase, animal type: FASN1, FASN3.
19. (3R)-3-Hydroxydodecanoyl-[acyl-carrier protein] <=> trans-Dodec-2-enoyl-[acp]. (3R)-3-Hydroxydodecanoyl-[acyl-carrier protein] <=> trans-Dodec-2-enoyl-[acp] + H2O (R04965, EC 2.3.1.85). Catalysed by fatty acid synthase, animal type: FASN1, FASN3.
20. trans-Dodec-2-enoyl-[acp] <=> Dodecanoyl-[acyl-carrier protein]. Dodecanoyl-[acyl-carrier protein] + NADP+ <=> trans-Dodec-2-enoyl-[acp] + NADPH + H+ (R04725, EC 2.3.1.85, 1.3.1.-). Catalysed by fatty acid synthase, animal type: FASN1, FASN3; mitochondrial enoyl-[acyl-carrier protein] reductase / trans-2-enoyl-CoA reductase: 122414252.
21. Dodecanoyl-[acyl-carrier protein] + Malonyl-[acyl-carrier protein] <=> 3-Oxotetradecanoyl-[acp]. Dodecanoyl-[acyl-carrier protein] + Malonyl-[acyl-carrier protein] <=> 3-Oxotetradecanoyl-[acp] + CO2 + Acyl-carrier protein (R04726, EC 2.3.1.179, 2.3.1.85). Catalysed by fatty acid synthase, animal type: FASN1, FASN3; 3-oxoacyl-[acyl-carrier-protein] synthase II: 122409617.
22. 3-Oxotetradecanoyl-[acp] <=> (3R)-3-Hydroxytetradecanoyl-[acyl-carrier protein]. (3R)-3-Hydroxytetradecanoyl-[acyl-carrier protein] + NADP+ <=> 3-Oxotetradecanoyl-[acp] + NADPH + H+ (R04566, EC 2.3.1.85). Catalysed by fatty acid synthase, animal type: FASN1, FASN3.
23. (3R)-3-Hydroxytetradecanoyl-[acyl-carrier protein] <=> trans-Tetradec-2-enoyl-[acp]. (3R)-3-Hydroxytetradecanoyl-[acyl-carrier protein] <=> trans-Tetradec-2-enoyl-[acp] + H2O (R04568, EC 2.3.1.85). Catalysed by fatty acid synthase, animal type: FASN1, FASN3.
24. trans-Tetradec-2-enoyl-[acp] <=> Tetradecanoyl-[acp]. Tetradecanoyl-[acp] + NADP+ <=> trans-Tetradec-2-enoyl-[acp] + NADPH + H+ (R04967, EC 2.3.1.85, 1.3.1.-). Catalysed by fatty acid synthase, animal type: FASN1, FASN3; mitochondrial enoyl-[acyl-carrier protein] reductase / trans-2-enoyl-CoA reductase: 122414252.
25. Tetradecanoyl-[acp] + Malonyl-[acyl-carrier protein] <=> 3-Oxohexadecanoyl-[acp]. Tetradecanoyl-[acp] + Malonyl-[acyl-carrier protein] <=> 3-Oxohexadecanoyl-[acp] + CO2 + Acyl-carrier protein (R04968, EC 2.3.1.179, 2.3.1.85). Catalysed by fatty acid synthase, animal type: FASN1, FASN3; 3-oxoacyl-[acyl-carrier-protein] synthase II: 122409617.
26. 3-Oxohexadecanoyl-[acp] <=> (3R)-3-Hydroxypalmitoyl-[acyl-carrier protein]. (3R)-3-Hydroxypalmitoyl-[acyl-carrier protein] + NADP+ <=> 3-Oxohexadecanoyl-[acp] + NADPH + H+ (R04543, EC 2.3.1.85). Catalysed by fatty acid synthase, animal type: FASN1, FASN3.
27. (3R)-3-Hydroxypalmitoyl-[acyl-carrier protein] <=> trans-Hexadec-2-enoyl-[acp]. (3R)-3-Hydroxypalmitoyl-[acyl-carrier protein] <=> trans-Hexadec-2-enoyl-[acp] + H2O (R04544, EC 2.3.1.85). Catalysed by fatty acid synthase, animal type: FASN1, FASN3.
28. trans-Hexadec-2-enoyl-[acp] <=> Hexadecanoyl-[acp]. Hexadecanoyl-[acp] + NADP+ <=> trans-Hexadec-2-enoyl-[acp] + NADPH + H+ (R04970, EC 2.3.1.85, 1.3.1.-). Catalysed by fatty acid synthase, animal type: FASN1, FASN3; mitochondrial enoyl-[acyl-carrier protein] reductase / trans-2-enoyl-CoA reductase: 122414252.

beta-Oxidation (module M00087, complete in this genome)
1. Palmitoyl-CoA <=> trans-Hexadec-2-enoyl-CoA. Palmitoyl-CoA + FAD <=> trans-Hexadec-2-enoyl-CoA + FADH2 (R01279, EC 1.3.8.7, 1.3.8.9). Catalysed by acyl-CoA dehydrogenase: Mcad (122416875); very long chain acyl-CoA dehydrogenase: Acadvl (122415786).
2. trans-Hexadec-2-enoyl-CoA <=> (S)-3-Hydroxyhexadecanoyl-CoA. (S)-3-Hydroxyhexadecanoyl-CoA <=> trans-Hexadec-2-enoyl-CoA + H2O (R04738, EC 4.2.1.17). Catalysed by enoyl-CoA hydratase: Echs1 (122411866); enoyl-CoA hydratase / long-chain 3-hydroxyacyl-CoA dehydrogenase: Mtpalpha (122415693).
3. (S)-3-Hydroxyhexadecanoyl-CoA <=> 3-Oxopalmitoyl-CoA. (S)-3-Hydroxyhexadecanoyl-CoA + NAD+ <=> 3-Oxopalmitoyl-CoA + NADH + H+ (R04737, EC 1.1.1.211). Catalysed by enoyl-CoA hydratase / long-chain 3-hydroxyacyl-CoA dehydrogenase: Mtpalpha.
4. 3-Oxopalmitoyl-CoA <=> Tetradecanoyl-CoA + Acetyl-CoA. Tetradecanoyl-CoA + Acetyl-CoA <=> CoA + 3-Oxopalmitoyl-CoA (R03991, EC 2.3.1.16). Catalysed by acetyl-CoA acyltransferase 2: yip2 (122417863); acetyl-CoA acyltransferase: Mtpbeta (122407021).
5. Tetradecanoyl-CoA <=> trans-Tetradec-2-enoyl-CoA. Tetradecanoyl-CoA + FAD <=> trans-Tetradec-2-enoyl-CoA + FADH2 (R03990, EC 1.3.8.7, 1.3.8.9). Catalysed by acyl-CoA dehydrogenase: Mcad; very long chain acyl-CoA dehydrogenase: Acadvl.
6. trans-Tetradec-2-enoyl-CoA <=> (S)-3-Hydroxytetradecanoyl-CoA. (S)-3-Hydroxytetradecanoyl-CoA <=> trans-Tetradec-2-enoyl-CoA + H2O (R04740, EC 4.2.1.17). Catalysed by enoyl-CoA hydratase: Echs1; enoyl-CoA hydratase / long-chain 3-hydroxyacyl-CoA dehydrogenase: Mtpalpha.
7. (S)-3-Hydroxytetradecanoyl-CoA <=> 3-Oxotetradecanoyl-CoA. (S)-3-Hydroxytetradecanoyl-CoA + NAD+ <=> 3-Oxotetradecanoyl-CoA + NADH (R04739, EC 1.1.1.211). Catalysed by enoyl-CoA hydratase / long-chain 3-hydroxyacyl-CoA dehydrogenase: Mtpalpha.
8. 3-Oxotetradecanoyl-CoA <=> Lauroyl-CoA + Acetyl-CoA. Lauroyl-CoA + Acetyl-CoA <=> CoA + 3-Oxotetradecanoyl-CoA (R03858, EC 2.3.1.16). Catalysed by acetyl-CoA acyltransferase 2: yip2; acetyl-CoA acyltransferase: Mtpbeta.
9. Lauroyl-CoA <=> 2-trans-Dodecenoyl-CoA. Lauroyl-CoA + FAD <=> 2-trans-Dodecenoyl-CoA + FADH2 (R03857, EC 1.3.8.7). Catalysed by acyl-CoA dehydrogenase: Mcad.
10. 2-trans-Dodecenoyl-CoA <=> (S)-3-Hydroxydodecanoyl-CoA. (S)-3-Hydroxydodecanoyl-CoA <=> 2-trans-Dodecenoyl-CoA + H2O (R04170, EC 4.2.1.17). Catalysed by enoyl-CoA hydratase: Echs1; enoyl-CoA hydratase / long-chain 3-hydroxyacyl-CoA dehydrogenase: Mtpalpha.
11. (S)-3-Hydroxydodecanoyl-CoA <=> 3-Oxododecanoyl-CoA. (S)-3-Hydroxydodecanoyl-CoA + NAD+ <=> 3-Oxododecanoyl-CoA + NADH + H+ (R04741, EC 1.1.1.211). Catalysed by enoyl-CoA hydratase / long-chain 3-hydroxyacyl-CoA dehydrogenase: Mtpalpha.
12. 3-Oxododecanoyl-CoA <=> Decanoyl-CoA + Acetyl-CoA. Decanoyl-CoA + Acetyl-CoA <=> CoA + 3-Oxododecanoyl-CoA (R04742, EC 2.3.1.16). Catalysed by acetyl-CoA acyltransferase 2: yip2; acetyl-CoA acyltransferase: Mtpbeta.
13. Decanoyl-CoA <=> trans-Dec-2-enoyl-CoA. Decanoyl-CoA + FAD <=> trans-Dec-2-enoyl-CoA + FADH2 (R04754, EC 1.3.8.7). Catalysed by acyl-CoA dehydrogenase: Mcad.
14. trans-Dec-2-enoyl-CoA <=> (S)-Hydroxydecanoyl-CoA. (S)-Hydroxydecanoyl-CoA <=> trans-Dec-2-enoyl-CoA + H2O (R04744, EC 4.2.1.17). Catalysed by enoyl-CoA hydratase: Echs1; enoyl-CoA hydratase / long-chain 3-hydroxyacyl-CoA dehydrogenase: Mtpalpha.
15. (S)-Hydroxydecanoyl-CoA <=> 3-Oxodecanoyl-CoA. (S)-Hydroxydecanoyl-CoA + NAD+ <=> 3-Oxodecanoyl-CoA + NADH + H+ (R04743, EC 1.1.1.211). Catalysed by enoyl-CoA hydratase / long-chain 3-hydroxyacyl-CoA dehydrogenase: Mtpalpha.
16. 3-Oxodecanoyl-CoA <=> Octanoyl-CoA + Acetyl-CoA. Octanoyl-CoA + Acetyl-CoA <=> CoA + 3-Oxodecanoyl-CoA (R03778, EC 2.3.1.16). Catalysed by acetyl-CoA acyltransferase 2: yip2; acetyl-CoA acyltransferase: Mtpbeta.
17. Octanoyl-CoA <=> trans-Oct-2-enoyl-CoA. Octanoyl-CoA + FAD <=> trans-Oct-2-enoyl-CoA + FADH2 (R03777, EC 1.3.8.7). Catalysed by acyl-CoA dehydrogenase: Mcad.
18. trans-Oct-2-enoyl-CoA <=> (S)-3-Hydroxyoctanoyl-CoA. (S)-3-Hydroxyoctanoyl-CoA <=> trans-Oct-2-enoyl-CoA + H2O (R04746, EC 4.2.1.17). Catalysed by enoyl-CoA hydratase: Echs1; enoyl-CoA hydratase / long-chain 3-hydroxyacyl-CoA dehydrogenase: Mtpalpha.
19. (S)-3-Hydroxyoctanoyl-CoA <=> 3-Oxooctanoyl-CoA. (S)-3-Hydroxyoctanoyl-CoA + NAD+ <=> 3-Oxooctanoyl-CoA + NADH + H+ (R04745, EC 1.1.1.211). Catalysed by enoyl-CoA hydratase / long-chain 3-hydroxyacyl-CoA dehydrogenase: Mtpalpha.
20. 3-Oxooctanoyl-CoA <=> Hexanoyl-CoA + Acetyl-CoA. Hexanoyl-CoA + Acetyl-CoA <=> CoA + 3-Oxooctanoyl-CoA (R04747, EC 2.3.1.16). Catalysed by acetyl-CoA acyltransferase 2: yip2; acetyl-CoA acyltransferase: Mtpbeta.
21. Hexanoyl-CoA <=> trans-Hex-2-enoyl-CoA. Hexanoyl-CoA + FAD <=> trans-Hex-2-enoyl-CoA + FADH2 (R04751, EC 1.3.8.1, 1.3.8.5, 1.3.8.7). Catalysed by butyryl-CoA dehydrogenase: Arc42 (122419224); acyl-CoA dehydrogenase: Mcad; short-chain 2-methylacyl-CoA dehydrogenase: 122410705.
22. trans-Hex-2-enoyl-CoA <=> (S)-Hydroxyhexanoyl-CoA. (S)-Hydroxyhexanoyl-CoA <=> trans-Hex-2-enoyl-CoA + H2O (R04749, EC 4.2.1.17). Catalysed by enoyl-CoA hydratase: Echs1; enoyl-CoA hydratase / long-chain 3-hydroxyacyl-CoA dehydrogenase: Mtpalpha.
23. (S)-Hydroxyhexanoyl-CoA <=> 3-Oxohexanoyl-CoA. (S)-Hydroxyhexanoyl-CoA + NAD+ <=> 3-Oxohexanoyl-CoA + NADH + H+ (R04748, EC 1.1.1.211). Catalysed by enoyl-CoA hydratase / long-chain 3-hydroxyacyl-CoA dehydrogenase: Mtpalpha.
24. 3-Oxohexanoyl-CoA <=> Butanoyl-CoA + Acetyl-CoA. Acetyl-CoA + Butanoyl-CoA <=> CoA + 3-Oxohexanoyl-CoA (R01177, EC 2.3.1.16, 2.3.1.9). Catalysed by acetyl-CoA C-acetyltransferase: Acat1 (122405710), Acat2 (122415203); acetyl-CoA acyltransferase 2: yip2; acetyl-CoA acyltransferase: Mtpbeta.
25. Butanoyl-CoA <=> Crotonoyl-CoA. Butanoyl-CoA + FAD <=> FADH2 + Crotonoyl-CoA (R01175, EC 1.3.8.1, 1.3.8.7). Catalysed by butyryl-CoA dehydrogenase: Arc42; acyl-CoA dehydrogenase: Mcad; short-chain 2-methylacyl-CoA dehydrogenase: 122410705.
26. Crotonoyl-CoA <=> (S)-3-Hydroxybutanoyl-CoA. (S)-3-Hydroxybutanoyl-CoA <=> Crotonoyl-CoA + H2O (R03026, EC 4.2.1.17). Catalysed by enoyl-CoA hydratase: Echs1; enoyl-CoA hydratase / long-chain 3-hydroxyacyl-CoA dehydrogenase: Mtpalpha.
27. (S)-3-Hydroxybutanoyl-CoA <=> Acetoacetyl-CoA. Reaction R01975. No gene is listed for this step.
28. Acetoacetyl-CoA <=> Acetyl-CoA. 2 Acetyl-CoA <=> CoA + Acetoacetyl-CoA (R00238, EC 2.3.1.16, 2.3.1.9). Catalysed by acetyl-CoA C-acetyltransferase: Acat1, Acat2; acetyl-CoA acyltransferase 2: yip2; acetyl-CoA acyltransferase: Mtpbeta.

Fatty acid elongation in mitochondria (module M00085, complete in this genome)
1. Acyl-CoA + Acetyl-CoA => 3-Oxoacyl-CoA. Acyl-CoA + Acetyl-CoA <=> CoA + 3-Oxoacyl-CoA (R00391, EC 2.3.1.16). Catalysed by acetyl-CoA acyltransferase 2: yip2; acetyl-CoA acyltransferase: Mtpbeta.
2. 3-Oxoacyl-CoA => (3S)-3-Hydroxyacyl-CoA. (3S)-3-Hydroxyacyl-CoA + NAD+ <=> 3-Oxoacyl-CoA + NADH + H+ (R01778, EC 1.1.1.211). Catalysed by enoyl-CoA hydratase / long-chain 3-hydroxyacyl-CoA dehydrogenase: Mtpalpha.
3. (3S)-3-Hydroxyacyl-CoA => trans-2,3-Dehydroacyl-CoA. (3S)-3-Hydroxyacyl-CoA <=> trans-2,3-Dehydroacyl-CoA + H2O (R02685, EC 4.2.1.17). Catalysed by enoyl-CoA hydratase: Echs1; enoyl-CoA hydratase / long-chain 3-hydroxyacyl-CoA dehydrogenase: Mtpalpha.
4. trans-2,3-Dehydroacyl-CoA => Acyl-CoA. Acyl-CoA + NADP+ <=> trans-2,3-Dehydroacyl-CoA + NADPH + H+ (R07162, EC 1.3.1.38). Catalysed by mitochondrial enoyl-[acyl-carrier protein] reductase / trans-2-enoyl-CoA reductase: 122414252.
5. From the substrate of step 1: Butanoyl-CoA + Acetyl-CoA <=> 3-Oxohexanoyl-CoA. Reaction R01177 (Acat1, Acat2, yip2, Mtpbeta), as in step 24 of module M00087.
6. 3-Oxohexanoyl-CoA <=> (S)-Hydroxyhexanoyl-CoA. Reaction R04748 (Mtpalpha), as in step 23 of module M00087.
7. (S)-Hydroxyhexanoyl-CoA <=> trans-Hex-2-enoyl-CoA. Reaction R04749 (Echs1, Mtpalpha), as in step 22 of module M00087.
8. trans-Hex-2-enoyl-CoA <=> Hexanoyl-CoA. trans-Hex-2-enoyl-CoA + NADPH + H+ <=> Hexanoyl-CoA + NADP+ (R06985, EC 1.3.1.38). Catalysed by mitochondrial enoyl-[acyl-carrier protein] reductase / trans-2-enoyl-CoA reductase: 122414252.
9. Hexanoyl-CoA + Acetyl-CoA <=> 3-Oxooctanoyl-CoA. Reaction R04747 (yip2, Mtpbeta), as in step 20 of module M00087.
10. 3-Oxooctanoyl-CoA <=> (S)-3-Hydroxyoctanoyl-CoA. Reaction R04745 (Mtpalpha), as in step 19 of module M00087.
11. (S)-3-Hydroxyoctanoyl-CoA <=> trans-Oct-2-enoyl-CoA. Reaction R04746 (Echs1, Mtpalpha), as in step 18 of module M00087.
12. trans-Oct-2-enoyl-CoA <=> Octanoyl-CoA. Octanoyl-CoA + NADP+ <=> trans-Oct-2-enoyl-CoA + NADPH + H+ (R03776, EC 1.3.1.38). Catalysed by mitochondrial enoyl-[acyl-carrier protein] reductase / trans-2-enoyl-CoA reductase: 122414252.
13. Octanoyl-CoA + Acetyl-CoA <=> 3-Oxodecanoyl-CoA. Reaction R03778 (yip2, Mtpbeta), as in step 16 of module M00087.
14. 3-Oxodecanoyl-CoA <=> (S)-Hydroxydecanoyl-CoA. Reaction R04743 (Mtpalpha), as in step 15 of module M00087.
15. (S)-Hydroxydecanoyl-CoA <=> trans-Dec-2-enoyl-CoA. Reaction R04744 (Echs1, Mtpalpha), as in step 14 of module M00087.
16. trans-Dec-2-enoyl-CoA <=> Decanoyl-CoA. Decanoyl-CoA + NADP+ <=> trans-Dec-2-enoyl-CoA + NADPH + H+ (R04753, EC 1.3.1.38). Catalysed by mitochondrial enoyl-[acyl-carrier protein] reductase / trans-2-enoyl-CoA reductase: 122414252.
17. Decanoyl-CoA + Acetyl-CoA <=> 3-Oxododecanoyl-CoA. Reaction R04742 (yip2, Mtpbeta), as in step 12 of module M00087.
18. 3-Oxododecanoyl-CoA <=> (S)-3-Hydroxydodecanoyl-CoA. Reaction R04741 (Mtpalpha), as in step 11 of module M00087.
19. (S)-3-Hydroxydodecanoyl-CoA <=> 2-trans-Dodecenoyl-CoA. Reaction R04170 (Echs1, Mtpalpha), as in step 10 of module M00087.
20. 2-trans-Dodecenoyl-CoA <=> Lauroyl-CoA. Lauroyl-CoA + NADP+ <=> 2-trans-Dodecenoyl-CoA + NADPH + H+ (R03856, EC 1.3.1.38). Catalysed by mitochondrial enoyl-[acyl-carrier protein] reductase / trans-2-enoyl-CoA reductase: 122414252.
21. Lauroyl-CoA + Acetyl-CoA <=> 3-Oxotetradecanoyl-CoA. Reaction R03858 (yip2, Mtpbeta), as in step 8 of module M00087.
22. 3-Oxotetradecanoyl-CoA <=> (S)-3-Hydroxytetradecanoyl-CoA. Reaction R04739 (Mtpalpha), as in step 7 of module M00087.
23. (S)-3-Hydroxytetradecanoyl-CoA <=> trans-Tetradec-2-enoyl-CoA. Reaction R04740 (Echs1, Mtpalpha), as in step 6 of module M00087.
24. trans-Tetradec-2-enoyl-CoA <=> Tetradecanoyl-CoA. Tetradecanoyl-CoA + NADP+ <=> trans-Tetradec-2-enoyl-CoA + NADPH + H+ (R03989, EC 1.3.1.38). Catalysed by mitochondrial enoyl-[acyl-carrier protein] reductase / trans-2-enoyl-CoA reductase: 122414252.
25. Tetradecanoyl-CoA + Acetyl-CoA <=> 3-Oxopalmitoyl-CoA. Reaction R03991 (yip2, Mtpbeta), as in step 4 of module M00087.
26. 3-Oxopalmitoyl-CoA <=> (S)-3-Hydroxyhexadecanoyl-CoA. Reaction R04737 (Mtpalpha), as in step 3 of module M00087.
27. (S)-3-Hydroxyhexadecanoyl-CoA <=> trans-Hexadec-2-enoyl-CoA. Reaction R04738 (Echs1, Mtpalpha), as in step 2 of module M00087.
28. trans-Hexadec-2-enoyl-CoA <=> Palmitoyl-CoA. Palmitoyl-CoA + NADP+ <=> trans-Hexadec-2-enoyl-CoA + NADPH + H+ (R01278, EC 1.3.1.38). Catalysed by mitochondrial enoyl-[acyl-carrier protein] reductase / trans-2-enoyl-CoA reductase: 122414252.

N-glycan precursor biosynthesis (module M00055, complete in this genome)
1. Dolichyl phosphate <=> N-Acetyl-D-glucosaminyldiphosphodolichol. UDP-N-acetyl-alpha-D-glucosamine + Dolichyl phosphate <=> UMP + N-Acetyl-D-glucosaminyldiphosphodolichol (R05969, EC 2.7.8.15). Catalysed by UDP-N-acetylglucosamine--dolichyl-phosphate N-acetylglucosaminephosphotransferase: Alg7 (122412302).
2. N-Acetyl-D-glucosaminyldiphosphodolichol <=> N,N'-Chitobiosyldiphosphodolichol. UDP-N-acetyl-D-glucosamine + N-Acetyl-D-glucosaminyldiphosphodolichol <=> UDP + N,N'-Chitobiosyldiphosphodolichol (R05970, EC 2.4.1.141). Catalysed by beta-1,4-N-acetylglucosaminyltransferase: Alg13 (122408757); beta-1,4-N-acetylglucosaminyltransferase: Alg14 (122406810).
3. N,N'-Chitobiosyldiphosphodolichol <=> (GlcNAc)2 (Man)1 (PP-Dol)1. GDP-D-mannose + N,N'-Chitobiosyldiphosphodolichol <=> GDP + G00003 (R05972, EC 2.4.1.142). Catalysed by beta-1,4-mannosyltransferase: 122414346.
4. (GlcNAc)2 (Man)1 (PP-Dol)1 <=> (GlcNAc)2 (Man)2 (PP-Dol)1. GDP-D-mannose + G00003 <=> GDP + G00004 (R05973, EC 2.4.1.132). Catalysed by alpha-1,3/alpha-1,6-mannosyltransferase: Alg2 (122413521).
5. (GlcNAc)2 (Man)2 (PP-Dol)1 <=> (GlcNAc)2 (Man)3 (PP-Dol)1. GDP-D-mannose + G00004 <=> GDP + G00005 (R06238, EC 2.4.1.257). Catalysed by alpha-1,3/alpha-1,6-mannosyltransferase: Alg2.
6. (GlcNAc)2 (Man)3 (PP-Dol)1 <=> (GlcNAc)2 (Man)4 (PP-Dol)1. G00005 + GDP-D-mannose <=> G10526 + GDP (R06127, EC 2.4.1.131). Catalysed by alpha-1,2-mannosyltransferase: Alg11 (122409743).
7. (GlcNAc)2 (Man)4 (PP-Dol)1 <=> (GlcNAc)2 (Man)5 (PP-Dol)1. G10526 + GDP-D-mannose <=> G00006 + GDP (R06128, EC 2.4.1.131). Catalysed by alpha-1,2-mannosyltransferase: Alg11.
8. (GlcNAc)2 (Man)5 (PP-Dol)1 <=> (GlcNAc)2 (Man)6 (PP-Dol)1. Dolichyl phosphate D-mannose + G00006 <=> Dolichyl phosphate + G10595 (R06258, EC 2.4.1.258). Catalysed by alpha-1,3-mannosyltransferase: Alg3 (122412576).
9. (GlcNAc)2 (Man)6 (PP-Dol)1 <=> (GlcNAc)2 (Man)7 (PP-Dol)1. Dolichyl phosphate D-mannose + G10595 <=> Dolichyl phosphate + G10596 (R06259, EC 2.4.1.259). Catalysed by alpha-1,2-mannosyltransferase: Alg9 (122416184).
10. (GlcNAc)2 (Man)7 (PP-Dol)1 <=> (GlcNAc)2 (Man)8 (PP-Dol)1. Dolichyl phosphate D-mannose + G10596 <=> Dolichyl phosphate + G10597 (R06260, EC 2.4.1.260). Catalysed by alpha-1,6-mannosyltransferase: Alg12 (122408928).
11. (GlcNAc)2 (Man)8 (PP-Dol)1 <=> (GlcNAc)2 (Man)9 (PP-Dol)1. Dolichyl phosphate D-mannose + G10597 <=> Dolichyl phosphate + G00007 (R06261, EC 2.4.1.261). Catalysed by alpha-1,2-mannosyltransferase: Alg9.
12. From the substrate of step 1: Dolichyl phosphate <=> Dolichyl beta-D-glucosyl phosphate. UDP-glucose + Dolichyl phosphate <=> UDP + Dolichyl beta-D-glucosyl phosphate (R01005, EC 2.4.1.117). Catalysed by dolichyl-phosphate beta-glucosyltransferase: wol (122419399).
13. Dolichyl beta-D-glucosyl phosphate + (GlcNAc)2 (Man)9 (PP-Dol)1 <=> (Glc)1 (GlcNAc)2 (Man)9 (PP-Dol)1. Dolichyl D-glucosyl phosphate + G00007 <=> Dolichyl phosphate + G10598 (R06262, EC 2.4.1.267). Catalysed by alpha-1,3-glucosyltransferase: 122407116.
14. (Glc)1 (GlcNAc)2 (Man)9 (PP-Dol)1 <=> (Glc)2 (GlcNAc)2 (Man)9 (PP-Dol)1. Dolichyl D-glucosyl phosphate + G10598 <=> Dolichyl phosphate + G10599 (R06263, EC 2.4.1.265). Catalysed by alpha-1,3-glucosyltransferase: xit (122405997).
15. (Glc)2 (GlcNAc)2 (Man)9 (PP-Dol)1 <=> (Glc)3 (GlcNAc)2 (Man)9 (PP-Dol)1. Dolichyl D-glucosyl phosphate + G10599 <=> Dolichyl phosphate + G00008 (R06264, EC 2.4.1.256). Catalysed by alpha-1,2-glucosyltransferase: Alg10 (122414383).

Citrate cycle (TCA cycle, Krebs cycle) (module M00009, complete in this genome)
1. Acetyl-CoA + Oxaloacetate <=> Citrate. Citrate + CoA <=> Acetyl-CoA + H2O + Oxaloacetate (R00351, EC 2.3.3.1). Catalysed by citrate synthase: 122406304, kdn (122418936).
2. Citrate <=> Isocitrate. Citrate <=> cis-Aconitate + H2O (R01325, EC 4.2.1.3). Catalysed by aconitate hydratase: 122406273, 122414368. Then: Isocitrate <=> cis-Aconitate + H2O (R01900, EC 4.2.1.3). Catalysed by aconitate hydratase: 122406273, 122414368. Alternatively: Citrate <=> Isocitrate (R01324, EC 4.2.1.3). Catalysed by aconitate hydratase: 122406273, 122414368.
3. Isocitrate <=> 2-Oxoglutarate. Isocitrate + NADP+ <=> Oxalosuccinate + NADPH + H+ (R01899, EC 1.1.1.42). Catalysed by isocitrate dehydrogenase: Idh (122409991). Then: Oxalosuccinate <=> 2-Oxoglutarate + CO2 (R00268, EC 1.1.1.42). Catalysed by isocitrate dehydrogenase: Idh. Alternatively: Isocitrate + NADP+ <=> 2-Oxoglutarate + CO2 + NADPH + H+ (R00267, EC 1.1.1.42). Catalysed by isocitrate dehydrogenase: Idh. Alternatively: Isocitrate + NAD+ <=> 2-Oxoglutarate + CO2 + NADH + H+ (R00709, EC 1.1.1.41). Catalysed by isocitrate dehydrogenase (NAD+): Idh3b (122406425), Idh3a (122412134), Idh3g (122417058).
4. 2-Oxoglutarate + Enzyme N6-(lipoyl)lysine => [Dihydrolipoyllysine-residue succinyltransferase] S-succinyldihydrolipoyllysine. 2-Oxoglutarate + Thiamin diphosphate <=> 3-Carboxy-1-hydroxypropyl-ThPP + CO2 (R00621, EC 1.2.4.2). Catalysed by 2-oxoglutarate dehydrogenase E1 component: Nc73EF (122406727), 122416179. Then: 3-Carboxy-1-hydroxypropyl-ThPP + Enzyme N6-(lipoyl)lysine <=> [Dihydrolipoyllysine-residue succinyltransferase] S-succinyldihydrolipoyllysine + Thiamin diphosphate (R03316, EC 1.2.4.2). Catalysed by 2-oxoglutarate dehydrogenase E1 component: Nc73EF, 122416179. Alternatively: 2-Oxoglutarate + Enzyme N6-(lipoyl)lysine <=> [Dihydrolipoyllysine-residue succinyltransferase] S-succinyldihydrolipoyllysine + CO2 (R01700, EC 1.2.4.2). Catalysed by 2-oxoglutarate dehydrogenase E1 component: Nc73EF, 122416179.
5. [Dihydrolipoyllysine-residue succinyltransferase] S-succinyldihydrolipoyllysine => Succinyl-CoA + Enzyme N6-(dihydrolipoyl)lysine. Succinyl-CoA + Enzyme N6-(dihydrolipoyl)lysine <=> CoA + [Dihydrolipoyllysine-residue succinyltransferase] S-succinyldihydrolipoyllysine (R02570, EC 2.3.1.61). Catalysed by 2-oxoglutarate dehydrogenase E2 component (dihydrolipoamide succinyltransferase): 122408648.
6. Enzyme N6-(dihydrolipoyl)lysine <=> Enzyme N6-(lipoyl)lysine. Enzyme N6-(dihydrolipoyl)lysine + NAD+ <=> Enzyme N6-(lipoyl)lysine + NADH + H+ (R07618, EC 1.8.1.4). Catalysed by dihydrolipoyl dehydrogenase: 122413503.
7. Succinyl-CoA <=> Succinate. GTP + Succinate + CoA <=> GDP + Orthophosphate + Succinyl-CoA (R00432, EC 6.2.1.4). Catalysed by succinyl-CoA synthetase alpha subunit: Scsalpha1 (122408756); succinyl-CoA synthetase beta subunit: ScsbetaG (122413541), ScsbetaA (122416627). Alternatively: ITP + Succinate + CoA <=> IDP + Orthophosphate + Succinyl-CoA (R00727, EC 6.2.1.4). Catalysed by succinyl-CoA synthetase alpha subunit: Scsalpha1; succinyl-CoA synthetase beta subunit: ScsbetaG, ScsbetaA.
8. Succinate <=> Fumarate. Quinone + Succinate <=> Hydroquinone + Fumarate (R02164, EC 1.3.5.1). Catalysed by succinate dehydrogenase (ubiquinone) flavoprotein subunit: 122411224, SdhA (122411226); succinate dehydrogenase (ubiquinone) iron-sulfur subunit: SdhB (122409064), 122415038; succinate dehydrogenase (ubiquinone) cytochrome b560 subunit: 122413801; succinate dehydrogenase (ubiquinone) membrane anchor subunit: SdhD (122412838).
9. Fumarate <=> (S)-Malate. (S)-Malate <=> Fumarate + H2O (R01082, EC 4.2.1.2). Catalysed by fumarate hydratase, class II: 122415603.
10. (S)-Malate <=> Oxaloacetate. (S)-Malate + NAD+ <=> Oxaloacetate + NADH + H+ (R00342, EC 1.1.1.37). Catalysed by malate dehydrogenase: Mdh1 (122407424); malate dehydrogenase: 122407968, Mdh2 (122413749), 122415932.

Pentose phosphate pathway (Pentose phosphate cycle) (module M00004, complete in this genome)
1. beta-D-Glucose 6-phosphate <=> D-Glucono-1,5-lactone 6-phosphate. beta-D-Glucose 6-phosphate + NADP+ <=> D-Glucono-1,5-lactone 6-phosphate + NADPH + H+ (R02736, EC 1.1.1.363, 1.1.1.49). Catalysed by glucose-6-phosphate 1-dehydrogenase: Zw (122411371). Alternatively: beta-D-Glucose 6-phosphate + NAD+ <=> D-Glucono-1,5-lactone 6-phosphate + NADH + H+ (R10907, EC 1.1.1.363). Catalysed by glucose-6-phosphate 1-dehydrogenase: Zw.
2. D-Glucono-1,5-lactone 6-phosphate <=> 6-Phospho-D-gluconate. D-Glucono-1,5-lactone 6-phosphate + H2O <=> 6-Phospho-D-gluconate (R02035, EC 3.1.1.31). Catalysed by 6-phosphogluconolactonase: Pgls (122416950).
3. 6-Phospho-D-gluconate <=> D-Ribulose 5-phosphate. 6-Phospho-D-gluconate + NADP+ <=> D-Ribulose 5-phosphate + CO2 + NADPH + H+ (R01528, EC 1.1.1.44). Catalysed by 6-phosphogluconate dehydrogenase: Pgd (122418935). Alternatively: 6-Phospho-D-gluconate + NAD+ <=> D-Ribulose 5-phosphate + CO2 + NADH + H+ (R10221, EC 1.1.1.343). Catalysed by 6-phosphogluconate dehydrogenase: Pgd.
4. D-Ribulose 5-phosphate <=> D-Xylulose 5-phosphate (R01529, EC 5.1.3.1). Catalysed by ribulose-phosphate 3-epimerase: Rpe (122419078).
5. From the product of step 3: D-Ribulose 5-phosphate <=> D-Ribose 5-phosphate. D-Ribose 5-phosphate <=> D-Ribulose 5-phosphate (R01056, EC 5.3.1.6). Catalysed by ribose 5-phosphate isomerase A: Rpi (122409140).
6. D-Ribose 5-phosphate + D-Xylulose 5-phosphate <=> Sedoheptulose 7-phosphate + D-Glyceraldehyde 3-phosphate. Sedoheptulose 7-phosphate + D-Glyceraldehyde 3-phosphate <=> D-Ribose 5-phosphate + D-Xylulose 5-phosphate (R01641, EC 2.2.1.1). Catalysed by transketolase: 122414755.
7. Sedoheptulose 7-phosphate + D-Glyceraldehyde 3-phosphate <=> D-Erythrose 4-phosphate + D-Fructose 6-phosphate (R08575, EC 2.2.1.2). Catalysed by transaldolase: Taldo (122407273).
8. D-Erythrose 4-phosphate + D-Xylulose 5-phosphate <=> D-Fructose 6-phosphate + D-Glyceraldehyde 3-phosphate. D-Fructose 6-phosphate + D-Glyceraldehyde 3-phosphate <=> D-Erythrose 4-phosphate + D-Xylulose 5-phosphate (R01067, EC 2.2.1.1). Catalysed by transketolase: 122414755.
9. D-Fructose 6-phosphate <=> alpha-D-Glucose 6-phosphate. alpha-D-Glucose 6-phosphate <=> D-Fructose 6-phosphate (R13199, EC 5.3.1.9). Catalysed by glucose-6-phosphate isomerase: Pgi (122412755).
10. alpha-D-Glucose 6-phosphate <=> beta-D-Glucose 6-phosphate (R02739, EC 5.1.3.15, 5.3.1.9). Catalysed by glucose-6-phosphate 1-epimerase: 122413723; glucose-6-phosphate isomerase: Pgi.

Glycolysis (Embden-Meyerhof pathway), glucose => pyruvate (module M00001, complete in this genome)
1. alpha-D-Glucose <=> alpha-D-Glucose 6-phosphate. ATP + alpha-D-Glucose <=> ADP + alpha-D-Glucose 6-phosphate (R01786, EC 2.7.1.1). Catalysed by hexokinase: Hex-A (122405815), 122409533. Alternatively: alpha-D-Glucose + ADP <=> alpha-D-Glucose 6-phosphate + AMP (R09085, EC 2.7.1.147). Catalysed by ADP-dependent glucokinase: 122415657.
2. alpha-D-Glucose 6-phosphate <=> D-Fructose 6-phosphate. Reaction R13199 (Pgi), as in step 9 of module M00004.
3. D-Fructose 6-phosphate <=> D-Fructose 1,6-bisphosphate. ATP + D-Fructose 6-phosphate <=> ADP + D-Fructose 1,6-bisphosphate (R00756, EC 2.7.1.11). Catalysed by 6-phosphofructokinase 1: Pfk (122415747).
4. D-Fructose 1,6-bisphosphate <=> Glycerone phosphate + D-Glyceraldehyde 3-phosphate (R01068, EC 4.1.2.13). Catalysed by fructose-bisphosphate aldolase, class I: Ald1 (122405834), 122406305.
5. Glycerone phosphate <=> D-Glyceraldehyde 3-phosphate. D-Glyceraldehyde 3-phosphate <=> Glycerone phosphate (R01015, EC 5.3.1.1). Catalysed by triosephosphate isomerase (TIM): Tpi (122419549).
6. D-Glyceraldehyde 3-phosphate <=> 3-Phospho-D-glyceroyl phosphate. D-Glyceraldehyde 3-phosphate + Orthophosphate + NAD+ <=> 3-Phospho-D-glyceroyl phosphate + NADH + H+ (R01061, EC 1.2.1.12). Catalysed by glyceraldehyde 3-phosphate dehydrogenase (phosphorylating): 122407991, 122408346.
7. 3-Phospho-D-glyceroyl phosphate <=> 3-Phospho-D-glycerate. ATP + 3-Phospho-D-glycerate <=> ADP + 3-Phospho-D-glyceroyl phosphate (R01512, EC 2.7.2.3). Catalysed by phosphoglycerate kinase: Pgk (122410608).
8. 3-Phospho-D-glycerate <=> 2-Phospho-D-glycerate. 2-Phospho-D-glycerate <=> 3-Phospho-D-glycerate (R01518, EC 5.4.2.11). Catalysed by 2,3-bisphosphoglycerate-dependent phosphoglycerate mutase: Pglym78 (122410396).
9. 2-Phospho-D-glycerate <=> Phosphoenolpyruvate. 2-Phospho-D-glycerate <=> Phosphoenolpyruvate + H2O (R00658, EC 4.2.1.11). Catalysed by enolase 1/2/3: Eno (122406960), 122417253.
10. Phosphoenolpyruvate <=> Pyruvate. ATP + Pyruvate <=> ADP + Phosphoenolpyruvate (R00200, EC 2.7.1.40). Catalysed by pyruvate kinase: 122409657, 122410227.

De novo purine biosynthesis, PRPP + glutamine => IMP (module M00048, complete in this genome)
1. 5-Phospho-alpha-D-ribose 1-diphosphate + L-Glutamine <=> 5-Phosphoribosylamine. 5-Phosphoribosylamine + Diphosphate + L-Glutamate <=> L-Glutamine + 5-Phospho-alpha-D-ribose 1-diphosphate + H2O (R01072, EC 2.4.2.14). Catalysed by amidophosphoribosyltransferase: 122410615.
2. 5-Phosphoribosylamine <=> 5'-Phosphoribosylglycinamide. ATP + 5-Phosphoribosylamine + Glycine <=> ADP + Orthophosphate + 5'-Phosphoribosylglycinamide (R04144, EC 6.3.4.13). Catalysed by phosphoribosylamine--glycine ligase / phosphoribosylglycinamide formyltransferase / phosphoribosylformylglycinamidine cyclo-ligase: Gart (122415023).
3. 5'-Phosphoribosylglycinamide <=> 5'-Phosphoribosyl-N-formylglycinamide. 10-Formyltetrahydrofolate + 5'-Phosphoribosylglycinamide <=> Tetrahydrofolate + 5'-Phosphoribosyl-N-formylglycinamide (R04325, EC 2.1.2.2). Catalysed by phosphoribosylamine--glycine ligase / phosphoribosylglycinamide formyltransferase / phosphoribosylformylglycinamidine cyclo-ligase: Gart.
